JX_bin_39_pep (JianfengLiu1/Biohydrogen_GEMs_iMeta): Fatty acid synthesis
Organism: an organism or community that the file does not name
4 reactions and 5 genes.
The model file names no subsystems; reactions are grouped by the subsystem or pathway that their identifiers have in BiGG, VMH, KEGG or MetaCyc, so a group may be only a fragment of its pathway.

- Dodecanoyl-ACP (n-C12:0ACP) + 2 H+ + Malonyl-[acyl-carrier protein] + NADPH => Acyl carrier protein + CO2 + H2O + NADP+ + Cis-tetradec-7-enoyl-[acyl-carrier protein] (n-C14:1) in the cytosol. Fatty acid biosynthesis (n-C14:1), encoded by JX_bin_39_GM000906 or (JX_bin_39_GM000701 and JX_bin_39_GM000906). MetaNetX MNXR99417.
- Acetyl-CoA + 23 H+ + 8 Malonyl CoA + 16 NADPH => 8 CO2 + 9 CoA + 7 H2O + 16 NADP+ + Octadecanoate (n-C18:0) in the cytosol. B-ketoacyl synthetase (octadecanoate) (EC 2.3.1.41), encoded by JX_bin_39_GM000905 and JX_bin_39_GM000908 and JX_bin_39_GM000909. MetaNetX MNXR100911.
- Acetyl-CoA + 22 H+ + 8 Malonyl CoA + 15 NADPH => 8 CO2 + 9 CoA + 7 H2O + 15 NADP+ + Octadecenoate (n-C18:1) in the cytosol. B-ketoacyl synthetase (n-C18:1), encoded by JX_bin_39_GM000905 and JX_bin_39_GM000908 and JX_bin_39_GM000909. MetaNetX MNXR100915.
- Acetyl-CoA + 19 H+ + 7 Malonyl CoA + 13 NADPH => 7 CO2 + 8 CoA + 6 H2O + Hexadecenoate (n-C16:1) + 13 NADP+ in the cytosol. B-ketoacyl synthetase (n-C16:1), encoded by JX_bin_39_GM000905 and JX_bin_39_GM000908 and JX_bin_39_GM000909. MetaNetX MNXR100923.

Genes: JX_bin_39_GM000906, JX_bin_39_GM000701, JX_bin_39_GM000905, JX_bin_39_GM000908, JX_bin_39_GM000909